A KEGG organism pathway
Organism: Brucella abortus bv. 9 C68 (Prokaryotes > Bacteria > Alphaproteobacteria > Brucella)
Derived from the reference map by orthology, which does not show that the pathway is active here.

[Reaction sequence 1 (genes listed for only part of it)]
1) GTP => 2,5-Diamino-6-(5-phospho-D-ribosylamino)pyrimidin-4(3H)-one. GTP + 4 H2O <=> Formate + 2,5-Diamino-6-(5-phospho-D-ribosylamino)pyrimidin-4(3H)-one + 2 Orthophosphate (R00425, EC 3.5.4.25). Catalysed by 3,4-dihydroxy 2-butanone 4-phosphate synthase / GTP cyclohydrolase II: ribB (DK53_454).
2) 2,5-Diamino-6-(5-phospho-D-ribosylamino)pyrimidin-4(3H)-one => 5-Amino-6-(5'-phosphoribosylamino)uracil. 2,5-Diamino-6-(5-phospho-D-ribosylamino)pyrimidin-4(3H)-one + H2O <=> 5-Amino-6-(5'-phosphoribosylamino)uracil + Ammonia (R03459, EC 3.5.4.26). Catalysed by diaminohydroxyphosphoribosylaminopyrimidine deaminase / 5-amino-6-(5-phosphoribosylamino)uracil reductase: ribD (DK53_768).
3) 5-Amino-6-(5'-phosphoribosylamino)uracil => 5-Amino-6-(5'-phospho-D-ribitylamino)uracil. 5-Amino-6-(5'-phospho-D-ribitylamino)uracil + NADP+ <=> 5-Amino-6-(5'-phosphoribosylamino)uracil + NADPH + H+ (R03458, EC 1.1.1.193). Catalysed by diaminohydroxyphosphoribosylaminopyrimidine deaminase / 5-amino-6-(5-phosphoribosylamino)uracil reductase: ribD.
4) 5-Amino-6-(5'-phospho-D-ribitylamino)uracil => 5-Amino-6-(1-D-ribitylamino)uracil. Reaction R07280. No gene is listed for this step.
5) New starting compound: D-Ribulose 5-phosphate => L-3,4-Dihydroxybutan-2-one 4-phosphate. D-Ribulose 5-phosphate <=> L-3,4-Dihydroxybutan-2-one 4-phosphate + Formate (R07281, EC 4.1.99.12). Catalysed by 3,4-dihydroxy 2-butanone 4-phosphate synthase / GTP cyclohydrolase II: ribB.
6) 5-Amino-6-(1-D-ribitylamino)uracil + L-3,4-Dihydroxybutan-2-one 4-phosphate => 6,7-Dimethyl-8-(D-ribityl)lumazine. 5-Amino-6-(1-D-ribitylamino)uracil + L-3,4-Dihydroxybutan-2-one 4-phosphate <=> 6,7-Dimethyl-8-(D-ribityl)lumazine + 2 H2O + Orthophosphate (R04457, EC 2.5.1.78). Catalysed by 6,7-dimethyl-8-ribityllumazine synthase: ribH2 (DK53_2527), ribH (DK53_770).
7) 6,7-Dimethyl-8-(D-ribityl)lumazine => Riboflavin. 2 6,7-Dimethyl-8-(D-ribityl)lumazine <=> Riboflavin + 5-Amino-6-(1-D-ribitylamino)uracil (R00066, EC 2.5.1.9). Catalysed by riboflavin synthase: ribE (DK53_769).
8) Riboflavin => FMN. ATP + Riboflavin <=> ADP + FMN (R00549, EC 2.7.1.26). Catalysed by riboflavin kinase / FMN adenylyltransferase: ribF (DK53_2946).
9) FMN => FAD. ATP + FMN <=> Diphosphate + FAD (R00161, EC 2.7.7.2). Catalysed by riboflavin kinase / FMN adenylyltransferase: ribF.

[Further reactions]
Reduced FMN => Dimethylbenzimidazole. Reduced FMN + Oxygen <=> Dimethylbenzimidazole + D-Erythrose 4-phosphate + H2O (R09083, EC 1.13.11.79). Catalysed by 5,6-dimethylbenzimidazole synthase: bluB (DK53_2187).
Dimethylallyl phosphate + Reduced FMN => Prenylated FMNH2. Dimethylallyl phosphate + Reduced FMN <=> Prenylated FMNH2 + Orthophosphate (R11225, EC 2.5.1.129). Catalysed by flavin prenyltransferase: DK53_2860.

This pathway is Riboflavin metabolism - Brucella abortus bv. 9 C68.
KEGG pathway babu00740
Class: Metabolism > Metabolism of cofactors and vitamins
